Cardiolipin Biosynthesis CL(16:1(9Z)/18:1(9Z)/16:1(9Z)/22:6(4Z,7Z,10Z,13Z,16Z,19Z)) (SMP0093161, PW094182)

Organism: Rattus norvegicus
Category: Metabolic

Description:
Cardiolipin (CL) is an important component of the inner mitochondrial membrane where it constitutes about 20% of the total lipid composition. It is essential for the optimal function of numerous enzymes that are involved in mitochondrial energy metabolism (Wikipedia). Cardiolipin biosynthesis occurs mainly in the mitochondria, but there also exists an alternative synthesis route for CDP-diacylglycerol that takes place in the endoplasmic reticulum. This second route may supplement this pathway. All membrane-localized enzymes are coloured dark green in the image. First, dihydroxyacetone phosphate (or glycerone phosphate) from glycolysis is used by the cytosolic enzyme glycerol-3-phosphate dehydrogenase [NAD(+)] to synthesize sn-glycerol 3-phosphate. Second, the mitochondrial outer membrane enzyme glycerol-3-phosphate acyltransferase esterifies an acyl-group to the sn-1 position of sn-glycerol 3-phosphate to form 1-acyl-sn-glycerol 3-phosphate (lysophosphatidic acid or LPA). Third, the enzyme 1-acyl-sn-glycerol-3-phosphate acyltransferase converts LPA into phosphatidic acid (PA or 1,2-diacyl-sn-glycerol 3-phosphate) by esterifying an acyl-group to the sn-2 position of the glycerol backbone. PA is then transferred to the inner mitochondrial membrane to continue cardiolipin synthesis. Fourth, magnesium-dependent phosphatidate cytidylyltransferase catalyzes the conversion of PA into CDP-diacylglycerol. Fifth, CDP-diacylglycerol--glycerol-3-phosphate 3-phosphatidyltransferase synthesizes phosphatidylglycerophosphate (PGP). Sixth, phosphatidylglycerophosphatase and protein-tyrosine phosphatase dephosphorylates PGP to form phosphatidylglycerol (PG). Last, cardiolipin synthase catalyzes the synthesis of cardiolipin by transferring a phosphatidyl group from a second CDP-diacylglycerol to PG. It requires a divalent metal cation cofactor.

Reactions:
1. NADH + Dihydroxyacetone phosphate + Hydrogen Ion => NAD + Glycerol 3-phosphate; enzyme: Glycerol-3-phosphate dehydrogenase [NAD(+)], cytoplasmic (Gpd1l)
2. Palmitoleyl-CoA + Glycerol 3-phosphate => Coenzyme A + LPA(16:1(9Z)/0:0); enzyme: Glycerol-3-phosphate acyltransferase 2, mitochondrial (Gpat2)
3. LPA(16:1(9Z)/0:0) + Oleoyl-CoA => Coenzyme A + PA(16:1(9Z)/18:1(9Z)); enzyme: 1-acylglycerol-3-phosphate O-acyltransferase 1
4. Transport: PA(16:1(9Z)/18:1(9Z)) [Mitochondrial Outer Membrane] => PA(16:1(9Z)/18:1(9Z)) [Mitochondrial Inner Membrane]
5. PA(16:1(9Z)/18:1(9Z)) + Cytidine triphosphate => Pyrophosphate + CDP-DG(16:1(9Z)/18:1(9Z)); enzyme: Phosphatidate cytidylyltransferase (Cds2); EC 2.7.7.41
6. Glycerol 3-phosphate + CDP-DG(16:1(9Z)/18:1(9Z)) => Cytidine monophosphate + PGP(16:1(9Z)/18:1(9Z)); enzyme: CDP-diacylglycerol--glycerol-3-phosphate 3-phosphatidyltransferase (Pgs1); EC 2.7.8.5
7. Water + PGP(16:1(9Z)/18:1(9Z)) => PG(16:1(9Z)/18:1(9Z)) + Phosphate; enzyme: Phosphatidylglycerophosphatase and protein-tyrosine phosphatase 1 (Ptpmt1)
8. CDP-DG(16:1(9Z)/22:6(4Z,7Z,10Z,13Z,16Z,19Z)) + PG(16:1(9Z)/18:1(9Z)) => Cytidine monophosphate + CL(16:1(9Z)/18:1(9Z)/16:1(9Z)/22:6(4Z,7Z,10Z,13Z,16Z,19Z)); enzyme: Cardiolipin synthase (CMP-forming) (Crls1)

Linked pathways:
Glycolysis via Dihydroxyacetone phosphate

Proteins:
Phosphatidate cytidylyltransferase (Cds2, G3V8W2); Phosphatidylglycerophosphatase and protein-tyrosine phosphatase 1 (Ptpmt1, G3V7B6); CDP-diacylglycerol--glycerol-3-phosphate 3-phosphatidyltransferase (Pgs1, D4A5W8); Cardiolipin synthase (CMP-forming) (Crls1, Q5U2V5); Glycerol-3-phosphate dehydrogenase [NAD(+)] (Gpd1l, D3ZAP9); Glycerol-3-phosphate acyltransferase 2, mitochondrial (Gpat2, D3ZI76); 1-acylglycerol-3-phosphate O-acyltransferase 1

Metabolites:
CDP-DG(16:1(9Z)/18:1(9Z)); CDP-DG(16:1(9Z)/22:6(4Z,7Z,10Z,13Z,16Z,19Z)); CL(16:1(9Z)/18:1(9Z)/16:1(9Z)/22:6(4Z,7Z,10Z,13Z,16Z,19Z)); Coenzyme A; Cytidine monophosphate; Cytidine triphosphate; Dihydroxyacetone phosphate; Glycerol 3-phosphate; Hydrogen Ion; LPA(16:1(9Z)/0:0); NAD; NADH; Oleoyl-CoA; PA(16:1(9Z)/18:1(9Z)); PG(16:1(9Z)/18:1(9Z)); PGP(16:1(9Z)/18:1(9Z)); Palmitoleyl-CoA; Phosphate; Pyrophosphate; Water